Starch and sucrose metabolism in Listeria grayi DSM 20601
Subsystem of Listeria grayi DSM 20601 (opencobra/cobratoolbox), a genome-scale metabolic model of Listeria grayi DSM 20601. It holds 18 reactions and 15 genes.

1. Alpha-Amylase, Extracellular (Strch1 -> Strch2)
   8 H2O + starch, structure 1 (1,6-{7[1,4-Glc], 4[1,4-Glc]}) -> 8 D-glucose + starch, structure 2 (1,6-{2[1,4-Glc], [1,4-Glc]})  (extracellular space)

2. Oligo-1, 6-Glucosidase (Strch2 ->Strch3), Extracellular
   H2O + starch, structure 2 (1,6-{2[1,4-Glc], [1,4-Glc]}) -> D-glucose + Maltose  (extracellular space)

3. 1,4-beta-D-Glucan glucohydrolase, EC 3.2.1.21, 3.2.1.74
   cellobiose + H2O -> 2 D-glucose  (cytosol)
   Genes: (525367.9.peg.1165 and 525367.9.peg.1169) or 525367.9.peg.1177 or 525367.9.peg.1369 or 525367.9.peg.1408 or 525367.9.peg.1502 or 525367.9.peg.1909 or 525367.9.peg.1956 or 525367.9.peg.2428

4. beta-glucosidase (methyl-alpha-D-glucoside)
   H2O + alpha-Methyl-D-glucoside <-> D-glucose + methanol  (cytosol)
   Genes: (525367.9.peg.1165 and 525367.9.peg.1169) or 525367.9.peg.1177 or 525367.9.peg.1369 or 525367.9.peg.1408 or 525367.9.peg.1502 or 525367.9.peg.1909 or 525367.9.peg.1956 or 525367.9.peg.2428

5. beta-glucosidase
   H2O + beta-Methylglucoside <-> D-glucose + methanol  (cytosol)
   Genes: (525367.9.peg.1165 and 525367.9.peg.1169) or 525367.9.peg.1177 or 525367.9.peg.1369 or 525367.9.peg.1408 or 525367.9.peg.1502 or 525367.9.peg.1909 or 525367.9.peg.1956 or 525367.9.peg.2428

6. Maltose phosphorylase
   Maltose + phosphate <-> beta D-Glucose 1-phosphate + D-glucose  (cytosol)
   Genes: 525367.9.peg.1250

7. alpha,alpha-Trehalose:orthophosphate beta-D-glucosyltransferase
   phosphate + Trehalose <-> beta D-Glucose 1-phosphate + D-glucose  (cytosol)
   Genes: 525367.9.peg.1250

8. 1,4-beta-D-Glucan glucohydrolase, reversible
   cellobiose + H2O <-> 2 beta D-glucose  (cytosol)
   Genes: (525367.9.peg.1165 and 525367.9.peg.1169) or 525367.9.peg.1177 or 525367.9.peg.1369 or 525367.9.peg.1408 or 525367.9.peg.1502 or 525367.9.peg.1909 or 525367.9.peg.1956 or 525367.9.peg.2428

9. Maltodextrin glucosidase (dextrin)
   Dextrin + 5 H2O -> 6 D-glucose  (cytosol)
   Genes: 525367.9.peg.1244 or 525367.9.peg.1251

10. Isomaltose 6-alpha-D-glucanohydrolase
   H2O + Isomaltose, Brachiose -> 2 D-glucose  (cytosol)
   Genes: 525367.9.peg.1244 or 525367.9.peg.1251

11. Maltodextrin glucosidase (maltoheptaose), EC 3.2.1.20
   H2O + maltoheptaose -> D-glucose + Maltohexaose  (cytosol)
   Genes: 525367.9.peg.1244 or 525367.9.peg.1251

12. Maltodextrin glucosidase (maltohexaose), EC 3.2.1.20
   H2O + Maltohexaose -> D-glucose + maltopentaose  (cytosol)
   Genes: 525367.9.peg.1244 or 525367.9.peg.1251

13. Maltodextrin glucosidase (maltopentaose), EC 3.2.1.20, 3.2.1.74
   H2O + maltopentaose -> D-glucose + Maltotetraose  (cytosol)
   Genes: 525367.9.peg.1244 or 525367.9.peg.1251

14. Maltodextrin glucosidase (maltotetraose)
   H2O + Maltotetraose -> D-glucose + maltotriose  (cytosol)
   Genes: 525367.9.peg.1244 or 525367.9.peg.1251

15. Maltodextrin Glucosidase (Maltotriose), EC 3.2.1.20
   H2O + maltotriose -> D-glucose + Maltose  (cytosol)
   Genes: 525367.9.peg.1244 or 525367.9.peg.1251

16. Alpha-Glucosidase, EC 3.2.1.20
   H2O + Maltose -> 2 D-glucose  (cytosol)
   Genes: 525367.9.peg.1244 or 525367.9.peg.1251 or 525367.9.peg.1654

17. maltose O-acetyltransferase, EC 2.3.1.79
   Acetyl-CoA + Maltose <-> Acetyl-maltose + CoA  (cytosol)
   Genes: 525367.9.peg.799

18. trehalose 6-phosphate:phosphate b-D-glucosyltransferase
   phosphate + alpha,alpha-Trehalose 6-phosphate <-> D-Glucose 1-phosphate + D-Glucose 6-phosphate  (cytosol)
   Genes: 525367.9.peg.1220

Genes: 525367.9.peg.1165, 525367.9.peg.1169, 525367.9.peg.1177, 525367.9.peg.1369, 525367.9.peg.1408, 525367.9.peg.1502, 525367.9.peg.1909, 525367.9.peg.1956, 525367.9.peg.2428, 525367.9.peg.1244, 525367.9.peg.1251, 525367.9.peg.1654, 525367.9.peg.799, 525367.9.peg.1250, 525367.9.peg.1220